Cardiolipin Biosynthesis CL(10:0/15:0/15:0/i-19:0) (SMP0177823, PW179515)

Organism: Homo sapiens
Category: Metabolic

Summary
Cardiolipin (CL) is an important component of the inner mitochondrial membrane where it constitutes about 20% of the total lipid composition. It is essential for the optimal function of numerous enzymes that are involved in mitochondrial energy metabolism (Wikipedia). Cardiolipin biosynthesis occurs mainly in the mitochondria, but there also exists an alternative synthesis route for CDP-diacylglycerol that takes place in the endoplasmic reticulum. This second route may supplement this pathway. All membrane-localized enzymes are coloured dark green in the image. First, dihydroxyacetone phosphate (or glycerone phosphate) from glycolysis is used by the cytosolic enzyme glycerol-3-phosphate dehydrogenase [NAD(+)] to synthesize sn-glycerol 3-phosphate. Second, the mitochondrial outer membrane enzyme glycerol-3-phosphate acyltransferase esterifies an acyl-group to the sn-1 position of sn-glycerol 3-phosphate to form 1-acyl-sn-glycerol 3-phosphate (lysophosphatidic acid or LPA). Third, the enzyme 1-acyl-sn-glycerol-3-phosphate acyltransferase converts LPA into phosphatidic acid (PA or 1,2-diacyl-sn-glycerol 3-phosphate) by esterifying an acyl-group to the sn-2 position of the glycerol backbone. PA is then transferred to the inner mitochondrial membrane to continue cardiolipin synthesis. Fourth, magnesium-dependent phosphatidate cytidylyltransferase catalyzes the conversion of PA into CDP-diacylglycerol. Fifth, CDP-diacylglycerol--glycerol-3-phosphate 3-phosphatidyltransferase synthesizes phosphatidylglycerophosphate (PGP). Sixth, phosphatidylglycerophosphatase and protein-tyrosine phosphatase dephosphorylates PGP to form phosphatidylglycerol (PG). Last, cardiolipin synthase catalyzes the synthesis of cardiolipin by transferring a phosphatidyl group from a second CDP-diacylglycerol to PG. It requires a divalent metal cation cofactor.

Reactions among these elements
1. Dihydroxyacetone phosphate + NADH => Glycerol 3-phosphate + NAD; enzyme: Glycerol-3-phosphate dehydrogenase [NAD(+)], cytoplasmic (GPD1)
2. Decanoyl-CoA + Glycerol 3-phosphate => Coenzyme A + LysoPA(10:0/0:0); enzyme: Glycerol-3-phosphate acyltransferase (GPAM), glycerol-3-phosphate acyltransferase
3. LysoPA(10:0/0:0) + Pentadecanoyl-CoA => Coenzyme A + PA(10:0/15:0); enzyme: 1-Acyl-sn-glycerol-3-phosphate acyltransferase epsilon

Proteins
Glycerol-3-phosphate dehydrogenase [NAD(+)], cytoplasmic (GPD1, P21695); 1-Acyl-sn-glycerol-3-phosphate acyltransferase epsilon (AGPAT5, Q9NUQ2); Phosphatidate cytidylyltransferase 2 (CDS2, O95674); CDP-diacylglycerol--glycerol-3-phosphate 3-phosphatidyltransferase, mitochondrial (PGS1, Q32NB8); Phosphatidylglycerophosphatase and protein-tyrosine phosphatase 1 (PTPMT1, Q8WUK0); Cardiolipin synthase (CRLS1, Q9UJA2); Glycerol-3-phosphate acyltransferase

Genes in the diagram
GPAM

Metabolites
CDP-DG(10:0/15:0); Coenzyme A; Cytidine monophosphate; Cytidine triphosphate; Decanoyl-CoA; Dihydroxyacetone phosphate; Glycerol 3-phosphate; Hydrogen Ion; LysoPA(10:0/0:0); NAD; NADH; PA(10:0/15:0); Pentadecanoyl-CoA; PG(16:0/16:0); PGP(10:0/15:0); Phosphate; Pyrophosphate; Water

References
PMID 16678169, PMID 21173190, PMID 22409430, PMID 18238778, PMID 24549054, PMID 7772607, PMID 14702039, PMID 17974005